# C5-Branched dibasic acid metabolism - Pseudomonas paraeruginosa
KEGG pathway ppaa00660
Organism: Pseudomonas paraeruginosa (Prokaryotes > Bacteria > other Gammaproteobacteria > Pseudomonas)
Genes are placed on KEGG's reference pathway by orthology. The organism may not use every step.
Only part of this genome's gene assignments is listed here.
Class: Metabolism > Carbohydrate metabolism

[Isoleucine biosynthesis, pyruvate => 2-oxobutanoate (module M00535, partly present)]
(1) Pyruvate => (R)-2-Methylmalate. Reaction R07399.
(2) (R)-2-Methylmalate <=> 2-Methylmaleate. (R)-2-Methylmalate <=> 2-Methylmaleate + H2O (R03896, EC 4.2.1.35). Catalysed by 3-isopropylmalate/(R)-2-methylmalate dehydratase large subunit: leuC (B7D75_09445); 3-isopropylmalate/(R)-2-methylmalate dehydratase small subunit: leuD (B7D75_09450).
(3) 2-Methylmaleate <=> D-erythro-3-Methylmalate. 2-Methylmaleate + H2O <=> D-erythro-3-Methylmalate (R03898, EC 4.2.1.35). Catalysed by 3-isopropylmalate/(R)-2-methylmalate dehydratase large subunit: leuC; 3-isopropylmalate/(R)-2-methylmalate dehydratase small subunit: leuD.
(4) D-erythro-3-Methylmalate <=> 2-Oxobutanoate. 2-Oxobutanoate + CO2 + NADH + H+ <=> D-erythro-3-Methylmalate + NAD+ (R00994, EC 1.1.1.85). Catalysed by 3-isopropylmalate dehydrogenase: leuB (B7D75_09460).

[Further reactions]
* Itaconate <=> Itaconyl-CoA. ATP + Itaconate + CoA <=> ADP + Orthophosphate + Itaconyl-CoA (R02404, EC 6.2.1.5). Catalysed by succinyl-CoA synthetase alpha subunit: B7D75_16935.
* (3S)-Citramalyl-CoA <=> Pyruvate. (3S)-Citramalyl-CoA <=> Acetyl-CoA + Pyruvate (R00237, EC 4.1.3.25). Catalysed by (S)-citramalyl-CoA lyase: B7D75_20855.
* (3S)-Citramalyl-CoA <=> Itaconyl-CoA. (3S)-Citramalyl-CoA <=> Itaconyl-CoA + H2O (R02491, EC 4.2.1.56). Catalysed by itaconyl-CoA hydratase / mesaconyl-C4 CoA hydratase: B7D75_20880.
